Energy Metabolism in Fusicatenibacter saccharivorans 2789STDY5608849
Subsystem of EMBL GEMs Fusicatenibacter saccharivorans 2789STDY5608849, a genome-scale metabolic model of Fusicatenibacter saccharivorans 2789STDY5608849. It holds 4 reactions and 2 genes.
The model file names no subsystems; reactions are grouped by the subsystem or pathway that their identifiers have in BiGG, VMH, KEGG or MetaCyc, so a group may be only a fragment of its pathway.

reaction | equation | compartment | EC | gene rule | PMID
Menaquinone:FAD oxidoreductase | FADH2 + Menaquinone 8 → FAD + Menaquinol 8 | cytosol | - | - | -
Quinon:iron(III) oxidoreductase | 2 Fe3+ [extracellular space] + Ubiquinol [cytosol] → 2 Fe2+ [extracellular space] + 2 H+ [extracellular space] + Ubiquinone [cytosol] | several | - | - | -
NAD:FAD oxidoreductase | FADH2 + 2 NAD+ + Ferredoxin (reduced form 4:2) ⇌ FAD + 2 NADH + Ferredoxin (oxidized form 4:2) | cytosol | - | - | -
NADH dehydrogenase | 3 H+ [cytosol] + NADH [cytosol] + Ubiquinone [cytosol] → NAD+ [cytosol] + 2 H+ [extracellular space] + Ubiquinol [cytosol] | several | - | WP_022461281.1 or WP_055219362.1 | -